CH (cumbof/muODE): bile acids 3-O-epimerization
Organism: an organism or community that the file does not name
4 reactions and 1 gene.

- NAD + Lithocholate ⇌ H+ + NADH + 3-Oxo-5beta-cholanate in the cytosol. 3alpha-Hydroxy-5beta-cholanate:NAD+ oxidoreductase (EC 1.1.1.52), encoded by CP036523_1_311. KEGG R04139; MetaNetX MNXR108682.
- NAD + Cholate ⇌ H+ + NADH + (5beta,7alpha,12alpha)-7,12-dihydroxy-3-oxocholan-24-oate in the cytosol. 3,7,12-trioxo-5beta-cholanate dehydrogenase (EC 1.1.1.52), encoded by CP036523_1_311.
- NAD + Deoxycholate ⇌ H+ + NADH + (5beta,12alpha)-12-hydroxy-3-oxocholan-24-oate in the cytosol. 3alpha-hydroxycholanate dehydrogenase (NAD+) utilizing DCA (EC 1.1.1.52), encoded by CP036523_1_311.
- NAD [cytosol] + Cholate [extracellular space] ⇌ H+ [cytosol] + NADH [cytosol] + (5beta,7alpha,12alpha)-7,12-dihydroxy-3-oxocholan-24-oate [extracellular space]. 3-alpha hydroxysteroid dehydrogenase, NAD+ dependent (EC 1.1.1.52), encoded by CP036523_1_311.